# Acarbose and validamycin biosynthesis - Rahnella aquatilis HX2
KEGG pathway raa00525
Organism: Rahnella aquatilis HX2 (Prokaryotes > Bacteria > Enterobacteria > Rahnella)
The steps and any description are KEGG's general ones. This genome's genes are matched to them by orthology.
Class: Metabolism > Biosynthesis of other secondary metabolites

Reactions
D-Glucose 1-phosphate => dTDP-glucose. dTTP + D-Glucose 1-phosphate <=> Diphosphate + dTDP-glucose (R02328, EC 2.7.7.24). Catalysed by glucose-1-phosphate thymidylyltransferase: Q7S_08540.
dTDP-glucose => dTDP-4-oxo-6-deoxy-D-glucose. dTDP-glucose <=> dTDP-4-oxo-6-deoxy-D-glucose + H2O (R06513, EC 4.2.1.46). Catalysed by dTDP-glucose 4,6-dehydratase: Q7S_08545.
